One subsystem of AUG25_reduced_model_CF_ZeLa_P6_Bio17 (LewisLabUCSD/iCHO3K), a genome-scale metabolic model of an organism or community that the file does not name: 6 reactions and 13 genes.

- udp-n-acetyl-d-glucosamine + galactosyl glucosyl ceramide → proton + udp c9h11n2o12p2 + n-acetyl-beta-d-glucosaminyl-(1->3)-beta-d-galactosyl-(1->4)-beta-d-glucosylceramide in the Golgi apparatus. UDP-GlcNAc:betaGal beta-1,3-N-acetylglucosaminyltransferase 5, encoded by B3gnt5.
- udpgalactose + n-acetyl-beta-d-glucosaminyl-(1->3)-beta-d-galactosyl-(1->4)-beta-d-glucosylceramide → proton + udp c9h11n2o12p2 + lactoneotetraosylceramide in the Golgi apparatus. UDP-GlcNAc:betaGal beta-1,3-N-acetylglucosaminyltransferase 3, Golgi apparatus, encoded by B4galt1 or B4galt2 or B4galt3 or B4galt4 or B3gnt3.
- lactoneotetraosylceramide + udp-n-acetyl-d-glucosamine → proton + udp c9h11n2o12p2 + nlc5cer in the Golgi apparatus. UDP-GlcNAc:betaGal beta-1,3-N-acetylglucosaminyltransferase 1, encoded by B3gnt2 or B3gnt4 or B3gnt3.
- udpgalactose + nlc5cer → proton + udp c9h11n2o12p2 + nLc6Cer in the Golgi apparatus. UDP-GlcNAc:betaGal beta-1,3-N-acetylglucosaminyltransferase 3, Golgi apparatus, encoded by B4galt1 or B4galt3 or B4galt4 or B3gnt3.
- nLc6Cer + gdp-l-fucose → proton + vi2fuc-nlc6 + gdp c10h12n5o11p2 in the Golgi apparatus. Galactoside 2-alpha-L-fucosyltransferase 1, encoded by Fut1 or Fut2 or Fut10 or Fut11.
- udpgalactose + vi2fuc-nlc6 → proton + udp c9h11n2o12p2 + (gal)4 (glc)1 (glcnac)2 (lfuc)1 (cer)1 (14) in the Golgi apparatus. ABO blood group (transferase A, alpha 1-3-N-acetylgalactosaminyltransferase; transferase B, alpha 1-3-galactosyltransferase), encoded by Abo.

Subsystem: BLOOD GROUP SYNTHESIS